Generated by homology with MetaCyc database (JunGeng/Microbiota-D3): ethylene biosynthesis V (engineered)
Organism: Lachnospiraceae bacterium
4 reactions and 6 genes.

- acetyl-CoA + oxaloacetate + H2O → citrate + coenzyme A + H+ in the system. citrate synthase (EC 2.3.3.16, 2.3.3.1), encoded by WP_009252287.1.
- 2-phospho-D-glycerate ⇌ 3-phospho-D-glycerate in the system. 2,3-bisphosphoglycerate-independent phosphoglycerate mutase;2,3-bisphosphoglycerate-dependent phosphoglycerate mutase;cofactor-independent phosphoglycerate mutase (EC 5.4.2.12), encoded by WP_009250866.1 or WP_009252902.1.
- 2-phospho-D-glycerate ⇌ phosphoenolpyruvate + H2O in the system. enolase;phosphoglycerate enolase;phosphopyruvate hydratase (EC 4.2.1.11), encoded by WP_009251089.1 or WP_009252897.1.
- NADP+ + D-threo-isocitrate ⇌ 2-oxoglutarate + CO2 + NADPH in the system. isocitrate dehydrogenase;NADP-dependent isocitrate dehydrogenase;NADP+-dependent isocitrate dehydrogenase (EC 1.1.1.42), encoded by WP_009252842.1.

Genes: WP_009252287.1, WP_009250866.1, WP_009252902.1, WP_009251089.1, WP_009252897.1, WP_009252842.1